One subsystem of EMBL GEMs Parasutterella excrementihominis YIT 11859, a genome-scale metabolic model of Parasutterella excrementihominis YIT 11859: 4 reactions and 3 genes.
The model file names no subsystems; reactions are grouped by the subsystem or pathway that their identifiers have in BiGG, VMH, KEGG or MetaCyc, so a group may be only a fragment of its pathway.

1. Arabinose reductase, EC 1.1.1.2, 1.1.1.21
   L-Arabinose + H+ + NADPH <=> NADP+ + L Arabinitol  (cytosol)
   Genes: HMPREF9439_RS06370

2. FORAMD, EC 3.5.1.49
   H2O + Formamide => Formate + Ammonium  (cytosol)
   Genes: HMPREF9439_RS05360

3. Glyoxalate carboligase, EC 4.1.1.47
   2 Glyoxylate + H+ => CO2 + 2 Hydroxy 3 oxopropanoate  (cytosol)

4. 2 hydroxy 3 oxopropionate reductase  NAD, EC 1.1.1, 1.1.1.60
   (R)-Glycerate + NAD+ <=> H+ + NADH + 2 Hydroxy 3 oxopropanoate  (cytosol)
   Genes: HMPREF9439_RS09550

Genes: HMPREF9439_RS06370, HMPREF9439_RS05360, HMPREF9439_RS09550

Subsystem: Carbohydrates and related molecules